One subsystem of AGORA2 Enterococcus faecium E0333, a genome-scale metabolic model of Enterococcus faecium E0333, version 2.01: 4 reactions and 5 genes.

- D-Erythrose 4-phosphate + Water + Nicotinamide adenine dinucleotide <=> 4-Phospho-D-erythronate + 2 proton + Nicotinamide adenine dinucleotide - reduced in the cytosol. Erythrose 4-phosphate dehydrogenase (EC 1.2.1.72), encoded by 1138884.3.294.peg or 1138884.3.956.peg. MetaNetX MNXR1822.
- 4-Phospho-D-erythronate + Nicotinamide adenine dinucleotide <=> proton + Nicotinamide adenine dinucleotide - reduced + 2-Oxo-3-hydroxy-4-phosphobutanoate in the cytosol. Erythronate 4-phosphate (4per) dehydrogenase (EC 1.1.1.290), encoded by 1138884.3.1550_4.peg or 1138884.3.2195_4.peg. MetaNetX MNXR4160.
- Glyceraldehyde 3-phosphate + L-glutamine + D-ribulose 5-phosphate(2-) => L-glutamate + 3 Water + proton + hydrogenphosphate + Pyridoxal 5-phosphate in the cytosol. Pyridoxine biosynthesis glutamine amidotransferase (EC 2.4.2.-), no gene assigned. MetaNetX MNXR79873.
- ATP + Pyridoxal => ADP + proton + Pyridoxal 5-phosphate in the cytosol. Pyridoxal Kinase (EC 2.7.1.35), encoded by 1138884.3.400_12.peg. Rhea 10227; KEGG R00174; MetaNetX MNXR103361.

Genes: 1138884.3.294.peg, 1138884.3.956.peg, 1138884.3.1550_4.peg, 1138884.3.2195_4.peg, 1138884.3.400_12.peg

Subsystem: Vitamin B6 metabolism